Gut microbiome atlas model msp_1241: Sulfur metabolism
Organism: Alistipes sp. Zagget8 (metagenomic species pangenome msp_1241)
3 reactions.
The model file names no subsystems; reactions are grouped by the subsystem or pathway that their identifiers have in BiGG, VMH, KEGG or MetaCyc, so a group may be only a fragment of its pathway.

1. 3'-Phospho-5'-adenylyl sulfate 3'(2')-phosphohydrolase, EC 3.1.3.7
   H2O + 3-phosphoadenylylsulfate -> Phosphate + H+ + APS  (cytosol)

2. Sulfur:oxygen oxidoreductase, EC 1.13.11.18
   H2O + O2 + S -> H+ + Sulfite  (cytosol)

3. Sulfite:oxygen oxidoreductase, EC 1.8.3.1
   H2O + O2 + Sulfite -> H2O2 + Sulfate + H+  (cytosol)